Cardiolipin Biosynthesis CL(16:0/16:0/18:2(9Z,12Z)/18:2(9Z,12Z)) (SMP0098279, PW099302)

Organism: Drosophila melanogaster
Category: Metabolic

Reactions
1. NADH + Dihydroxyacetone phosphate + Hydrogen Ion => NAD + Glycerol 3-phosphate; enzyme: Glycerol-3-phosphate dehydrogenase [NAD(+)], cytoplasmic (Gpdh)
2. Palmityl-CoA + Glycerol 3-phosphate => Coenzyme A + LPA(16:0/0:0); enzyme: BcDNA.GH07066 (mino)
3. Palmityl-CoA + LPA(16:0/0:0) => Coenzyme A + PA(16:0/16:0); enzyme: 1-acyl-sn-glycerol-3-phosphate acyltransferase (Agpat1)
4. Transport: PA(16:0/16:0) [Mitochondrial Outer Membrane] => PA(16:0/16:0) [Mitochondrial Inner Membrane]
5. Cytidine triphosphate + PA(16:0/16:0) => Pyrophosphate + CDP-DG(16:0/16:0); enzyme: Phosphatidate cytidylyltransferase (CdsA-RA); EC 2.7.7.41
6. Glycerol 3-phosphate + CDP-DG(16:0/16:0) => Cytidine monophosphate + PGP(16:0/16:0); enzyme: CDP-diacylglycerol--glycerol-3-phosphate 3-phosphatidyltransferase (PL D); EC 2.7.8.5
7. Water + PGP(16:0/16:0) => PG(16:0/16:0) + Phosphate; enzyme: Phosphatidylglycerophosphatase and protein-tyrosine phosphatase 1 (PTPMT1)
8. PG(16:0/16:0) + CDP-DG(18:2(9Z,12Z)/18:2(9Z,12Z)) => Cytidine monophosphate + CL(16:0/16:0/18:2(9Z,12Z)/18:2(9Z,12Z)); enzyme: Probable cardiolipin synthase (CMP-forming) (CLS)

Linked pathways
Glycolysis via Dihydroxyacetone phosphate

Proteins
Phosphatidate cytidylyltransferase (CdsA-RA, B6IDT4); BcDNA.GH07066 (mino, Q9Y137); 1-acyl-sn-glycerol-3-phosphate acyltransferase (Agpat1, Q9VYJ4); Glycerol-3-phosphate dehydrogenase [NAD(+)], cytoplasmic (Gpdh, Q9VML0); CDP-diacylglycerol--glycerol-3-phosphate 3-phosphatidyltransferase (PL D, Q9VE36); Phosphatidylglycerophosphatase and protein-tyrosine phosphatase 1 (PTPMT1, Q9VCI6); Probable cardiolipin synthase (CMP-forming) (CLS, Q9VBN4)

Metabolites
CDP-DG(16:0/16:0); CDP-DG(18:2(9Z,12Z)/18:2(9Z,12Z)); CL(16:0/16:0/18:2(9Z,12Z)/18:2(9Z,12Z)); Coenzyme A; Cytidine monophosphate; Cytidine triphosphate; Dihydroxyacetone phosphate; Glycerol 3-phosphate; Hydrogen Ion; LPA(16:0/0:0); NAD; NADH; PA(16:0/16:0); PG(16:0/16:0); PGP(16:0/16:0); Palmityl-CoA; Phosphate; Pyrophosphate; Water

Description
Cardiolipin (CL) is an important component of the inner mitochondrial membrane where it constitutes about 20% of the total lipid composition. It is essential for the optimal function of numerous enzymes that are involved in mitochondrial energy metabolism (Wikipedia). Cardiolipin biosynthesis occurs mainly in the mitochondria, but there also exists an alternative synthesis route for CDP-diacylglycerol that takes place in the endoplasmic reticulum. This second route may supplement this pathway. All membrane-localized enzymes are coloured dark green in the image. First, dihydroxyacetone phosphate (or glycerone phosphate) from glycolysis is used by the cytosolic enzyme glycerol-3-phosphate dehydrogenase [NAD(+)] to synthesize sn-glycerol 3-phosphate. Second, the mitochondrial outer membrane enzyme glycerol-3-phosphate acyltransferase esterifies an acyl-group to the sn-1 position of sn-glycerol 3-phosphate to form 1-acyl-sn-glycerol 3-phosphate (lysophosphatidic acid or LPA). Third, the enzyme 1-acyl-sn-glycerol-3-phosphate acyltransferase converts LPA into phosphatidic acid (PA or 1,2-diacyl-sn-glycerol 3-phosphate) by esterifying an acyl-group to the sn-2 position of the glycerol backbone. PA is then transferred to the inner mitochondrial membrane to continue cardiolipin synthesis. Fourth, magnesium-dependent phosphatidate cytidylyltransferase catalyzes the conversion of PA into CDP-diacylglycerol. Fifth, CDP-diacylglycerol--glycerol-3-phosphate 3-phosphatidyltransferase synthesizes phosphatidylglycerophosphate (PGP). Sixth, phosphatidylglycerophosphatase and protein-tyrosine phosphatase dephosphorylates PGP to form phosphatidylglycerol (PG). Last, cardiolipin synthase catalyzes the synthesis of cardiolipin by transferring a phosphatidyl group from a second CDP-diacylglycerol to PG. It requires a divalent metal cation cofactor.